Benzoate degradation in Lactiplantibacillus plantarum WCFS1
Subsystem of LPL_RA6 (Devlin-Moyer/macaw), a genome-scale metabolic model of Lactiplantibacillus plantarum WCFS1. It holds 4 reactions and 11 genes.

1. 2,3-dihydroxybenzoate carboxy-lyase, EC 4.1.1.46
   2,3-Dihydroxybenzoate ⇌ CO2 + Catechol  (system)
   Genes: lp_3427

2. 4-Carboxymuconolactone carboxy-lyase, EC 4.1.1.44
   2-Carboxy-2,5-dihydro-5-oxofuran-2-acetate ⇌ CO2 + 2-Oxo-2,3-dihydrofuran-5-acetate  (system)
   Genes: lp_2852

3. rxn03864, EC 1.1.1.-
   NAD+ + 2-Hydroxycyclohexane-1-carboxyl-CoA ⇌ NADH + H+ + 2-Ketocyclohexane-1-carboxyl-CoA  (system)
   Genes: lp_1674 or lp_3033 or lp_3500 or lp_2764 or lp_3096 or lp_0159 or lp_2089 or lp_0364

4. rxn03896, EC 6.2.1.-
   ATP + CoA + Cyclohexane-1-carboxylate ⇌ Diphosphate + AMP + Cyclohexane-1-carboxyl-CoA  (system)
   Genes: lp_0578

Genes: lp_3427, lp_2852, lp_1674, lp_3033, lp_3500, lp_2764, lp_3096, lp_0159, lp_2089, lp_0364, lp_0578